One subsystem of 862517.3 (emmamglass/ProbioticsAndWomensHealth), a genome-scale metabolic model of Peptoniphilus duerdenii ATCC BAA-1640: 11 reactions and 10 genes.
The model file names no subsystems; reactions are grouped by the subsystem or pathway that their identifiers have in BiGG, VMH, KEGG or MetaCyc, so a group may be only a fragment of its pathway.
Identifiers like ped:ING2D1G_0488 are KEGG genes, often of other species, which seem to stand in for this genome's matching genes.

- 4--cytidine5-diphospho-2-C-methyl-D-erythritol + ATP <-> 2-phospho-4--cytidine5-diphospho-2-C-methyl-D-erythritol + ADP + H+ in the cytosol. Cdp-Me Kinase (EC 2.7.1.148), encoded by ped:ING2D1G_0488.
- 2-C-methyl-D-erythritol2-4-cyclodiphosphate + CMP -> 2-phospho-4--cytidine5-diphospho-2-C-methyl-D-erythritol in the cytosol. 2-C-methyl-D-erythritol 2,4-cyclodiphosphate synthase (EC 4.6.1.12), encoded by toc:Toce_2117.
- 2 H+ + 2-C-methyl-D-erythritol2-4-cyclodiphosphate + 2 Reducedferredoxin <-> H2O + 1-Hydroxy-2-methyl-2-butenyl 4-diphosphate + 2 Oxidizedferredoxin in the cytosol. (E)-4-hydroxy-3-methylbut-2-en-1-yl-diphosphate:oxidized ferredoxin (EC 1.17.7.1), encoded by ped:ING2D1G_0858.
- 1-Hydroxy-2-methyl-2-butenyl 4-diphosphate + NADH + H+ -> DMAPP + H2O + NAD in the cytosol. (E)-4-hydroxy-3-methylbut-2-en-1-yl diphosphate reductase (EC 1.17.1.2), encoded by sth:STH1670 or piv:NCTC13079_00754.
- Isopentenyldiphosphate + DMAPP -> PPi + H+ + Geranyldiphosphate in the cytosol. (2E,6E)-farnesyl diphosphate synthetase (EC 2.5.1.1), encoded by ped:ING2D1G_0255.
- Geranyldiphosphate + Isopentenyldiphosphate -> PPi + H+ + Farnesyldiphosphate in the cytosol. (2E,6E)-farnesyl diphosphate synthase (EC 2.5.1.10), encoded by ped:ING2D1G_0255.
- Farnesyldiphosphate + 4 Isopentenyldiphosphate -> all-trans-Heptaprenyl diphosphate + 4 PPi + 4 H+ in the cytosol. Heppp Synthase (EC 2.5.1.30), encoded by phar:NCTC13077_00658 or sth:STH903.
- Isopentenyldiphosphate + Farnesyldiphosphate -> Geranylgeranyl diphosphate + PPi + H+ in the cytosol. Trans,Trans-Farnesyl-Diphosphate:Isopentenyl-Diphosphate Farnesyltranstransferase (EC 2.5.1.29), encoded by ped:ING2D1G_0255.
- Isopentenyldiphosphate <-> DMAPP in the cytosol. Isopentenylpyrophosphate Isomerase (EC 5.3.3.2), encoded by ped:ING2D1G_1394.
- NADPH + H+ + 1-Hydroxy-2-methyl-2-butenyl 4-diphosphate -> H2O + NADP + Isopentenyldiphosphate in the cytosol. (E)-4-hydroxy-3-methylbut-2-en-1-yl diphosphate reductase (EC 1.17.1.2), encoded by sth:STH1670 or piv:NCTC13079_00754.
- 7 Isopentenyldiphosphate + trans,trans,cis-Geranylgeranyl diphosphate -> 7 PPi + 7 H+ + Bactoprenyl diphosphate in the cytosol. Di-Trans,Poly-Cis-Decaprenyl-Diphosphate:Isopentenyl-Diphosphate (EC 2.5.1.31), encoded by ped:ING2D1G_0861.

Subsystem: Terpenoid backbone biosynthesis